214851.0 (lanl/friendlyNets): Glycine, serine and threonine metabolism
Organism: Subdoligranulum variabile
15 reactions and 16 genes.
The model file names no subsystems; reactions are grouped by the subsystem or pathway that their identifiers have in BiGG, VMH, KEGG or MetaCyc, so a group may be only a fragment of its pathway.

1. ATP:L-aspartate 4-phosphotransferase (rxn00337_c0), EC 2.7.2.4
   ATP + L-Aspartate <-> 4-Phospho-L-aspartate + ADP  (cytosol)
   Genes: WP_007047075.1

2. L-Aspartate-4-semialdehyde:NADP+ oxidoreductase (phosphorylating) (rxn01643_c0), EC 1.2.1.11
   NADPH + H+ + 4-Phospho-L-aspartate -> NADP + Phosphate + L-Aspartate4-semialdehyde  (cytosol)
   Genes: WP_040917565.1

3. L-Homoserine:NAD+ oxidoreductase (rxn01301_c0), EC 1.1.1.3
   L-Homoserine + NAD <-> NADH + H+ + L-Aspartate4-semialdehyde  (cytosol)
   Genes: WP_007047077.1

4. L-Homoserine:NADP+ oxidoreductase (rxn01302_c0), EC 1.1.1.3
   NADP + L-Homoserine <-> NADPH + H+ + L-Aspartate4-semialdehyde  (cytosol)
   Genes: WP_007047077.1

5. ATP:L-homoserine O-phosphotransferase (rxn01300_c0), EC 2.7.1.39
   ATP + L-Homoserine -> O-Phospho-L-homoserine + ADP + H+  (cytosol)
   Genes: WP_007047076.1

6. O-phospho-L-homoserine phosphate-lyase (adding water;L-threonine-forming) (rxn01069_c0), EC 4.2.3.1, 4.2.99.2
   H2O + O-Phospho-L-homoserine -> Phosphate + L-Threonine  (cytosol)
   Genes: WP_007046428.1

7. L-threonine ammonia-lyase (2-oxobutanoate-forming) (rxn00737_c0), EC 4.3.1.19
   L-Threonine -> 2-Oxobutyrate + NH3  (cytosol)
   Genes: WP_007045715.1

8. L-threonine acetaldehyde-lyase (glycine-forming) (rxn00541_c0), EC 4.1.2.5
   L-Threonine <-> Glycine + Acetaldehyde  (cytosol)
   Genes: WP_007047325.1

9. 5,10-Methylenetetrahydrofolate:glycine hydroxymethyltransferase (rxn00692_c0), EC 2.1.2.1
   H2O + Glycine + 5-10-Methylenetetrahydrofolate <-> Tetrahydrofolate + L-Serine  (cytosol)
   Genes: WP_007045560.1

10. L-serine ammonia-lyase (rxn00165_c0), EC 4.2.1.13, 4.3.1.17, 4.3.1.19
   L-Serine -> NH3 + Pyruvate  (cytosol)
   Genes: WP_007045715.1 or (WP_007048611.1 and WP_007048610.1)

11. L-serine hydro-lyase (adding homocysteine; L-cystathionine-forming) (rxn15167_c0), EC 4.2.1.22
   L-Serine + Homocysteine -> H2O + (2R)-2-azaniumyl-4-{[(2R)-2-azaniumyl-2-carboxylatoethyl]sulfanyl}butanoate  (cytosol)

12. L-Allothreonine acetaldehyde-lyase (rxn04142_c0), EC 4.1.2.48, 4.1.2.49, 4.1.2.5
   L-Allothreonine <-> Glycine + Acetaldehyde  (cytosol)
   Genes: WP_007047325.1

13. 3-Phospho-D-glycerate:NAD+ 2-oxidoreductase (rxn01101_c0), EC 1.1.1.95
   NAD + 3-Phosphoglycerate <-> 3-Phosphonooxypyruvate + NADH + H+  (cytosol)
   Genes: WP_007045525.1 or WP_007045851.1 or WP_007045972.1

14. 3-Phosphoserine:2-oxoglutarate aminotransferase (rxn02914_c0), EC 2.6.1.52
   phosphoserine + 2-Oxoglutarate <-> L-Glutamate + 3-Phosphonooxypyruvate  (cytosol)
   Genes: WP_007045973.1

15. choline dehydrogenase (rxn10770_c0), EC 1.1.1.1
   NAD + Choline <-> Betaine aldehyde + NADH + H+  (cytosol)
   Genes: WP_007047738.1 or WP_040917851.1

Genes: WP_007045715.1, WP_007048611.1, WP_007048610.1, WP_007047075.1, WP_007045560.1, WP_007047077.1, WP_040917565.1, WP_007047076.1, WP_007046428.1, WP_007045525.1, WP_007045851.1, WP_007045972.1, WP_007047325.1, WP_007047738.1, WP_040917851.1, WP_007045973.1